One subsystem of Rhodobacter_sphaeroides_metabolic_model_iRsp1095 (DanniD3/REI601M_lokaverkefni), a genome-scale metabolic model of Cereibacter sphaeroides: 4 reactions and 7 genes.

1. glucose-1-phosphate thymidylyltransferase
   dTTP + D-Glucose1-phosphate + H ⇌ Diphosphate + dTDP-glucose  (cytosol)
   Genes: RSP_3848

2. dTDP-glucose 4,6-dehydratase
   dTDP-glucose → 4,6-Dideoxy-4-oxo-dTDP-D-glucose + H2O  (cytosol)
   Genes: RSP_3844 or RSP_0514 or RSP_0160

3. dTDP-4-dehydrorhamnose 3,5-epimerase
   4,6-Dideoxy-4-oxo-dTDP-D-glucose ⇌ dTDP-4-dehydro-6-deoxy-L-mannose  (cytosol)
   Genes: RSP_0024 or RSP_3843

4. dTDP-4-dehydrorhamnose reductase
   dTDP-4-dehydro-6-deoxy-L-mannose + NADPH + H ⇌ dTDP-6-deoxy-L-mannose + NADP  (cytosol)
   Genes: RSP_3845

Genes: RSP_3848, RSP_3844, RSP_0514, RSP_0160, RSP_0024, RSP_3843, RSP_3845

Subsystem: Polyketide sugar unit biosynthesis